One subsystem of nodulatedPlant (diCenzo-Lab/011_2023_Soybean_FBA), a genome-scale metabolic model of an organism or community that the file does not name: 712 reactions and 173 genes (part 2 of 4).
The model file names no subsystems; reactions are grouped by the subsystem or pathway that their identifiers have in BiGG, VMH, KEGG or MetaCyc, so a group may be only a fragment of its pathway.

reaction | equation | compartment | EC | gene rule | PMID
Nodule_R_2KG_CIT_mc | Nodule_2-KETOGLUTARATE [mitochondrion] + Nodule_MNXM131 [cytosol] + Nodule_MNXM1 [cytosol] <-> Nodule_2-KETOGLUTARATE [cytosol] + Nodule_MNXM131 [mitochondrion] + Nodule_MNXM1 [mitochondrion] | several | - | - | -
Nodule_R_2KG_ISOCITRATE_mc | Nodule_2-KETOGLUTARATE [mitochondrion] + Nodule_MNXM1 [cytosol] + Nodule_THREO-DS-ISO-CITRATE [cytosol] <-> Nodule_2-KETOGLUTARATE [cytosol] + Nodule_MNXM1 [mitochondrion] + Nodule_THREO-DS-ISO-CITRATE [mitochondrion] | several | - | - | -
Nodule_R_2KG_MAL_mc | Nodule_2-KETOGLUTARATE [mitochondrion] + Nodule_MNXM98 [cytosol] <-> Nodule_2-KETOGLUTARATE [cytosol] + Nodule_MNXM98 [mitochondrion] | several | - | - | -
Nodule_R_2KG_MAL_pc | Nodule_2-KETOGLUTARATE [compartment p] + Nodule_MNXM98 [cytosol] <-> Nodule_2-KETOGLUTARATE [cytosol] + Nodule_MNXM98 [compartment p] | several | - | - | -
Nodule_R_2KG_OAA_mc | Nodule_2-KETOGLUTARATE [mitochondrion] + Nodule_OXALACETIC_ACID [cytosol] <-> Nodule_2-KETOGLUTARATE [cytosol] + Nodule_OXALACETIC_ACID [mitochondrion] | several | - | - | -
Nodule_R_2KG_SUC_mc | Nodule_2-KETOGLUTARATE [mitochondrion] + Nodule_MNXM25 [cytosol] <-> Nodule_2-KETOGLUTARATE [cytosol] + Nodule_MNXM25 [mitochondrion] | several | - | - | -
Nodule_R_MAL_SUC_mc | Nodule_MNXM25 [cytosol] + Nodule_MNXM98 [mitochondrion] <-> Nodule_MNXM25 [mitochondrion] + Nodule_MNXM98 [cytosol] | several | - | - | -
Nodule_R_OAA_SUC_mc | Nodule_MNXM25 [cytosol] + Nodule_OXALACETIC_ACID [mitochondrion] <-> Nodule_MNXM25 [mitochondrion] + Nodule_OXALACETIC_ACID [cytosol] | several | - | - | -
Nodule_R_SUC_ACONITATE_mc | Nodule_CIS-ACONITATE [cytosol] + Nodule_MNXM1 [cytosol] + Nodule_MNXM25 [mitochondrion] <-> Nodule_CIS-ACONITATE [mitochondrion] + Nodule_MNXM1 [mitochondrion] + Nodule_MNXM25 [cytosol] | several | - | - | -
Nodule_R_CIT_ACONITATE_mc | Nodule_CIS-ACONITATE [cytosol] + Nodule_MNXM131 [mitochondrion] <-> Nodule_CIS-ACONITATE [mitochondrion] + Nodule_MNXM131 [cytosol] | several | - | - | -
Nodule_R_ISOCITRATE_ACONITATE_mc | Nodule_CIS-ACONITATE [cytosol] + Nodule_THREO-DS-ISO-CITRATE [mitochondrion] <-> Nodule_CIS-ACONITATE [mitochondrion] + Nodule_THREO-DS-ISO-CITRATE [cytosol] | several | - | - | -
Nodule_R_MAL_ACONITATE_mc | Nodule_CIS-ACONITATE [cytosol] + Nodule_MNXM1 [cytosol] + Nodule_MNXM98 [mitochondrion] <-> Nodule_CIS-ACONITATE [mitochondrion] + Nodule_MNXM1 [mitochondrion] + Nodule_MNXM98 [cytosol] | several | - | - | -
Nodule_R_OAA_ACONITATE_mc | Nodule_CIS-ACONITATE [cytosol] + Nodule_MNXM1 [cytosol] + Nodule_OXALACETIC_ACID [mitochondrion] <-> Nodule_CIS-ACONITATE [mitochondrion] + Nodule_MNXM1 [mitochondrion] + Nodule_OXALACETIC_ACID [cytosol] | several | - | - | -
Nodule_R_MAL_CIT_mc | Nodule_MNXM131 [cytosol] + Nodule_MNXM1 [cytosol] + Nodule_MNXM98 [mitochondrion] <-> Nodule_MNXM131 [mitochondrion] + Nodule_MNXM1 [mitochondrion] + Nodule_MNXM98 [cytosol] | several | - | - | -
Nodule_R_CIT_ISOCITRATE_mc | Nodule_MNXM131 [mitochondrion] + Nodule_THREO-DS-ISO-CITRATE [cytosol] <-> Nodule_MNXM131 [cytosol] + Nodule_THREO-DS-ISO-CITRATE [mitochondrion] | several | - | - | -
Nodule_R_CIT_H+_rev_vc | Nodule_MNXM131 [cytosol] + 3 Nodule_Pumped-PROTON [vacuole] -> Nodule_MNXM131 [vacuole] + 3 Nodule_MNXM1 [cytosol] | several | - | - | -
Nodule_R_CIT_H+_vc | Nodule_MNXM131 [vacuole] + 3 Nodule_Pumped-PROTON [vacuole] -> Nodule_MNXM131 [cytosol] + 3 Nodule_MNXM1 [cytosol] | several | - | - | -
Nodule_R_CIT_xc | Nodule_MNXM131 [compartment x] <-> Nodule_MNXM131 [cytosol] | several | - | - | -
Nodule_R_OAA_CIT_mc | Nodule_MNXM131 [cytosol] + Nodule_MNXM1 [cytosol] + Nodule_OXALACETIC_ACID [mitochondrion] <-> Nodule_MNXM131 [mitochondrion] + Nodule_MNXM1 [mitochondrion] + Nodule_OXALACETIC_ACID [cytosol] | several | - | - | -
Nodule_R_SUC_CIT_mc | Nodule_MNXM131 [cytosol] + Nodule_MNXM1 [cytosol] + Nodule_MNXM25 [mitochondrion] <-> Nodule_MNXM131 [mitochondrion] + Nodule_MNXM1 [mitochondrion] + Nodule_MNXM25 [cytosol] | several | - | - | -
Nodule_R_MAL_ISOCITRATE_mc | Nodule_MNXM1 [cytosol] + Nodule_MNXM98 [mitochondrion] + Nodule_THREO-DS-ISO-CITRATE [cytosol] <-> Nodule_MNXM1 [mitochondrion] + Nodule_MNXM98 [cytosol] + Nodule_THREO-DS-ISO-CITRATE [mitochondrion] | several | - | - | -
Nodule_R_OAA_ISOCITRATE_mc | Nodule_MNXM1 [cytosol] + Nodule_OXALACETIC_ACID [mitochondrion] + Nodule_THREO-DS-ISO-CITRATE [cytosol] <-> Nodule_MNXM1 [mitochondrion] + Nodule_OXALACETIC_ACID [cytosol] + Nodule_THREO-DS-ISO-CITRATE [mitochondrion] | several | - | - | -
Nodule_R_PROTON_mc | Nodule_MNXM1 [cytosol] <-> Nodule_MNXM1 [mitochondrion] | several | - | - | -
Nodule_R_PYRUVATE_H+_mc | Nodule_MNXM1 [mitochondrion] + Nodule_MNXM23 [mitochondrion] <-> Nodule_MNXM23 [cytosol] + Nodule_Pumped-PROTON [mitochondrion] | several | - | - | -
Nodule_R_PYRUVATE_pc | Nodule_MNXM23 [compartment p] <-> Nodule_MNXM23 [cytosol] | several | - | - | -
EXCT_for_MNXM23[e] | 0.25 Nodule_ATP [cytosol] + Nodule_MNXM23 [cytosol] -> Bacteroid_MNXM23 [extracellular space] + 0.25 Nodule_ADP [cytosol] + 0.25 Nodule_MNXM1 [cytosol] + 0.25 Nodule_MNXM9 [cytosol] | several | - | - | -
Bacteroid_PYRt2 | 2 Bacteroid_MNXM1 [extracellular space] + Bacteroid_MNXM23 [extracellular space] -> 2 Bacteroid_h [cytosol] + Bacteroid_pyr [cytosol] | several | - | Bacteroid_bll6056 or Bacteroid_bll6057 or Bacteroid_bll6058 | -
Bacteroid_NO2t2 | Bacteroid_h [cytosol] + Bacteroid_no2 [cytosol] -> Bacteroid_MNXM107 [extracellular space] + Bacteroid_MNXM1 [extracellular space] | several | - | Bacteroid_blr2806 | -
Bacteroid_NO2t3 | Bacteroid_MNXM107 [extracellular space] + Bacteroid_atp [cytosol] + Bacteroid_h2o [cytosol] -> Bacteroid_adp [cytosol] + Bacteroid_h [cytosol] + Bacteroid_no2 [cytosol] + Bacteroid_pi [cytosol] | several | - | (Bacteroid_bll5732 and Bacteroid_bll5733 and Bacteroid_bll5734) or (Bacteroid_blr2803 and Bacteroid_blr2804 and Bacteroid_blr2805) | -
Bacteroid_PIt2rpp | Bacteroid_h [cytosol] + Bacteroid_pi [cytosol] -> Bacteroid_MNXM1 [extracellular space] + Bacteroid_MNXM9 [extracellular space] | several | - | Bacteroid_bll3022 or Bacteroid_blr4043 | -
Bacteroid_ADEt2 | Bacteroid_MNXM168 [extracellular space] + Bacteroid_MNXM1 [extracellular space] -> Bacteroid_ade [cytosol] + Bacteroid_h [cytosol] | several | - | Bacteroid_bll3347 | -
Bacteroid_ALAabc | Bacteroid_MNXM1 [extracellular space] + Bacteroid_MNXM32 [extracellular space] -> Bacteroid_ala__L [cytosol] + Bacteroid_h [cytosol] | several | - | (Bacteroid_bll1023 or Bacteroid_bll2909 or Bacteroid_blr4446) and (Bacteroid_blr2912 or Bacteroid_blr4447) and (Bacteroid_blr2913 or Bacteroid_blr4448) and (Bacteroid_blr3099 or Bacteroid_blr4449) | -
Bacteroid_ASNLt2 | Bacteroid_MNXM147 [extracellular space] + Bacteroid_MNXM1 [extracellular space] -> Bacteroid_asn__L [cytosol] + Bacteroid_h [cytosol] | several | - | - | -
Bacteroid_CITt6 | Bacteroid_MNXM1 [extracellular space] + Bacteroid_cit [cytosol] -> Bacteroid_MNXM131 [extracellular space] + Bacteroid_h [cytosol] | several | - | Bacteroid_bll1864 or Bacteroid_blr0239 or Bacteroid_blr7905 | -
EXCT_rev_MNXM131[e] | Bacteroid_MNXM131 [extracellular space] + 0.25 Nodule_ATP [cytosol] -> 0.25 Nodule_ADP [cytosol] + Nodule_MNXM131 [cytosol] + 0.25 Nodule_MNXM1 [cytosol] + 0.25 Nodule_MNXM9 [cytosol] | several | - | - | -
Nodule_R_ADP_pc | Nodule_ADP [compartment p] <-> Nodule_ADP [cytosol] | several | - | - | -
Nodule_R_ATP_ADP_Pi_pc | Nodule_ADP [cytosol] + Nodule_ATP [compartment p] + Nodule_MNXM9 [cytosol] <-> Nodule_ADP [compartment p] + Nodule_ATP [cytosol] + Nodule_MNXM9 [compartment p] | several | - | - | -
Nodule_R_AMP_ATP_xc | Nodule_AMP [compartment x] + Nodule_ATP [cytosol] <-> Nodule_AMP [cytosol] + Nodule_ATP [compartment x] | several | - | - | -
Nodule_R_AMP_pc | Nodule_AMP [compartment p] <-> Nodule_AMP [cytosol] | several | - | - | -
Nodule_R_ATP_AMP_mc | Nodule_AMP [cytosol] + Nodule_ATP [mitochondrion] <-> Nodule_AMP [mitochondrion] + Nodule_ATP [cytosol] | several | - | - | -
Nodule_R_ARACHIDIC_ACID_xc | Nodule_ARACHIDIC_ACID [cytosol] + Nodule_ATP [cytosol] + Nodule_MNXM2 [cytosol] -> Nodule_ADP [cytosol] + Nodule_ARACHIDIC_ACID [compartment x] + Nodule_MNXM1 [cytosol] + Nodule_MNXM9 [cytosol] | several | - | - | -
Nodule_R_ATP_ADP_mc | Nodule_ADP [cytosol] + Nodule_ATP [mitochondrion] <-> Nodule_ADP [mitochondrion] + Nodule_ATP [cytosol] | several | - | - | -
Nodule_R_ATP_ADP_xc | Nodule_ADP [cytosol] + Nodule_ATP [compartment x] <-> Nodule_ADP [compartment x] + Nodule_ATP [cytosol] | several | - | - | -
Nodule_R_ATP_pc | Nodule_ATP [compartment p] <-> Nodule_ATP [cytosol] | several | - | - | -
Nodule_R_CPD-7836_xc | Nodule_ATP [cytosol] + Nodule_CPD-7836 [cytosol] + Nodule_MNXM2 [cytosol] -> Nodule_ADP [cytosol] + Nodule_CPD-7836 [compartment x] + Nodule_MNXM1 [cytosol] + Nodule_MNXM9 [cytosol] | several | - | - | -
Nodule_R_H+(ATP)_rev_vc | Nodule_ATP [cytosol] + Nodule_MNXM1 [cytosol] + Nodule_MNXM2 [cytosol] -> Nodule_ADP [cytosol] + Nodule_MNXM9 [cytosol] + 2 Nodule_Pumped-PROTON [vacuole] | several | - | - | -
Nodule_R_3PGA_Pi_pc | Nodule_MNXM126 [compartment p] + Nodule_MNXM9 [cytosol] <-> Nodule_MNXM126 [cytosol] + Nodule_MNXM9 [compartment p] | several | - | - | -
Nodule_R_DHAP_3PGA_pc | Nodule_DIHYDROXY-ACETONE-PHOSPHATE [compartment p] + Nodule_MNXM126 [cytosol] <-> Nodule_DIHYDROXY-ACETONE-PHOSPHATE [cytosol] + Nodule_MNXM126 [compartment p] | several | - | - | -
Nodule_R_DHAP_Pi_pc | Nodule_DIHYDROXY-ACETONE-PHOSPHATE [compartment p] + Nodule_MNXM9 [cytosol] <-> Nodule_DIHYDROXY-ACETONE-PHOSPHATE [cytosol] + Nodule_MNXM9 [compartment p] | several | - | - | -
Nodule_R_G6P_Pi_pc | Nodule_GLC-6-P [compartment p] + Nodule_MNXM9 [cytosol] <-> Nodule_GLC-6-P [cytosol] + Nodule_MNXM9 [compartment p] | several | - | - | -
Nodule_R_GAP_Pi_pc | Nodule_GAP [compartment p] + Nodule_MNXM9 [cytosol] <-> Nodule_GAP [cytosol] + Nodule_MNXM9 [compartment p] | several | - | - | -
Nodule_R_GAP_3PGA_pc | Nodule_GAP [compartment p] + Nodule_MNXM126 [cytosol] <-> Nodule_GAP [cytosol] + Nodule_MNXM126 [compartment p] | several | - | - | -
Nodule_R_PEP_Pi_pc | Nodule_MNXM73 [compartment p] + Nodule_MNXM9 [cytosol] <-> Nodule_MNXM73 [cytosol] + Nodule_MNXM9 [compartment p] | several | - | - | -
EXCT_for_MNXM73[e] | 0.25 Nodule_ATP [cytosol] + Nodule_MNXM73 [cytosol] -> Bacteroid_MNXM73 [extracellular space] + 0.25 Nodule_ADP [cytosol] + 0.25 Nodule_MNXM1 [cytosol] + 0.25 Nodule_MNXM9 [cytosol] | several | - | - | -
Bacteroid_PEPt | Bacteroid_MNXM73 [extracellular space] <-> Bacteroid_pep [cytosol] | several | - | - | -
Bacteroid_MANpts | Bacteroid_MNXM182 [extracellular space] + Bacteroid_pep [cytosol] -> Bacteroid_man6p [cytosol] + Bacteroid_pyr [cytosol] | several | - | Bacteroid_blr8147 | -
Bacteroid_SUCRpts | Bacteroid_MNXM167 [extracellular space] + Bacteroid_pep [cytosol] -> Bacteroid_pyr [cytosol] + Bacteroid_suc6p [cytosol] | several | - | - | -
EXCT_rev_MNXM73[e] | Bacteroid_MNXM73 [extracellular space] + 0.25 Nodule_ATP [cytosol] -> 0.25 Nodule_ADP [cytosol] + 0.25 Nodule_MNXM1 [cytosol] + Nodule_MNXM73 [cytosol] + 0.25 Nodule_MNXM9 [cytosol] | several | - | - | -
Nodule_R_PROTON_pc | Nodule_MNXM1 [cytosol] <-> Nodule_MNXM1 [compartment p] | several | - | - | -
Nodule_R_Pi_H+_pc | Nodule_MNXM1 [compartment p] + Nodule_MNXM9 [compartment p] <-> Nodule_MNXM1 [cytosol] + Nodule_MNXM9 [cytosol] | several | - | - | -
Nodule_R_PROTON_vc | Nodule_MNXM1 [cytosol] <-> Nodule_MNXM1 [vacuole] | several | - | - | -
Nodule_R_PROTON_xc | Nodule_MNXM1 [cytosol] <-> Nodule_MNXM1 [compartment x] | several | - | - | -
Nodule_R_SUC_ISOCITRATE_mc | Nodule_MNXM1 [cytosol] + Nodule_MNXM25 [mitochondrion] + Nodule_THREO-DS-ISO-CITRATE [cytosol] <-> Nodule_MNXM1 [mitochondrion] + Nodule_MNXM25 [cytosol] + Nodule_THREO-DS-ISO-CITRATE [mitochondrion] | several | - | - | -
Nodule_R_Pi_H+_mc | Nodule_MNXM1 [mitochondrion] + Nodule_MNXM9 [mitochondrion] <-> Nodule_MNXM9 [cytosol] + Nodule_Pumped-PROTON [mitochondrion] | several | - | - | -
Nodule_R_MAL_Pi_mc | Nodule_MNXM98 [mitochondrion] + Nodule_MNXM9 [cytosol] <-> Nodule_MNXM98 [cytosol] + Nodule_MNXM9 [mitochondrion] | several | - | - | -
Nodule_R_GLT_MAL_pc | Nodule_MNXM89557 [compartment p] + Nodule_MNXM98 [cytosol] <-> Nodule_MNXM89557 [cytosol] + Nodule_MNXM98 [compartment p] | several | - | - | -
Nodule_R_GLN_GLU_mc | Nodule_MNXM37 [mitochondrion] + Nodule_MNXM89557 [cytosol] <-> Nodule_MNXM37 [cytosol] + Nodule_MNXM89557 [mitochondrion] | several | - | - | -
Nodule_R_GLN_GLU_pc | Nodule_MNXM37 [compartment p] + Nodule_MNXM89557 [cytosol] <-> Nodule_MNXM37 [cytosol] + Nodule_MNXM89557 [compartment p] | several | - | - | -
EXCT_for_MNXM37[e] | 0.25 Nodule_ATP [cytosol] + Nodule_MNXM37 [cytosol] -> Bacteroid_MNXM37 [extracellular space] + 0.25 Nodule_ADP [cytosol] + 0.25 Nodule_MNXM1 [cytosol] + 0.25 Nodule_MNXM9 [cytosol] | several | - | - | -
Bacteroid_GLNabc | Bacteroid_MNXM37 [extracellular space] + Bacteroid_atp [cytosol] + Bacteroid_h2o [cytosol] -> Bacteroid_adp [cytosol] + Bacteroid_gln__L [cytosol] + Bacteroid_h [cytosol] + Bacteroid_pi [cytosol] | several | - | Bacteroid_blr2224 and Bacteroid_blr2225 and Bacteroid_blr2226 | -
Bacteroid_6PGCt5 | Bacteroid_MNXM325 [extracellular space] + Bacteroid_pi [cytosol] -> Bacteroid_6pgc [cytosol] + Bacteroid_MNXM9 [extracellular space] | several | - | - | -
Bacteroid_PIabc | Bacteroid_MNXM9 [extracellular space] + Bacteroid_atp [cytosol] + Bacteroid_h2o [cytosol] -> Bacteroid_adp [cytosol] + Bacteroid_h [cytosol] + 2 Bacteroid_pi [cytosol] | several | - | Bacteroid_blr1091 and Bacteroid_blr1092 and Bacteroid_blr1093 and Bacteroid_blr1094 | -
EXCT_rev_MNXM9[e] | Bacteroid_MNXM9 [extracellular space] + 0.25 Nodule_ATP [cytosol] -> 0.25 Nodule_ADP [cytosol] + 0.25 Nodule_MNXM1 [cytosol] + 1.25 Nodule_MNXM9 [cytosol] | several | - | - | -
EXCT_for_MNXM1[e] | 0.25 Nodule_ATP [cytosol] + 0.75 Nodule_MNXM1 [cytosol] -> Bacteroid_MNXM1 [extracellular space] + 0.25 Nodule_ADP [cytosol] + 0.25 Nodule_MNXM9 [cytosol] | several | - | - | -
Bacteroid_COBLATt6 | Bacteroid_MNXM1 [extracellular space] + Bacteroid_cobalt2 [cytosol] -> Bacteroid_cobalt2 [extracellular space] + Bacteroid_h [cytosol] | several | - | (Bacteroid_blr3031 or Bacteroid_blr4936) and Bacteroid_blr4935 and Bacteroid_blr4938 | -
Bacteroid_COBALTt5i | Bacteroid_cobalt2 [extracellular space] -> Bacteroid_cobalt2 [cytosol] | several | - | Bacteroid_blr2622 | -
Bacteroid_CSNt2 | Bacteroid_MNXM1 [extracellular space] + Bacteroid_MNXM761 [extracellular space] -> Bacteroid_csn [cytosol] + Bacteroid_h [cytosol] | several | - | Bacteroid_bll3347 | -
Bacteroid_CYNTt2 | Bacteroid_MNXM1191 [extracellular space] + Bacteroid_MNXM1 [extracellular space] -> Bacteroid_cynt [cytosol] + Bacteroid_h [cytosol] | several | - | - | -
Bacteroid_FUMt4 | 2 Bacteroid_MNXM1 [extracellular space] + Bacteroid_MNXM93 [extracellular space] -> Bacteroid_fum [cytosol] + 2 Bacteroid_h [cytosol] | several | - | Bacteroid_blr3730 and Bacteroid_blr3731 and (Bacteroid_bll1718 or Bacteroid_blr3723 or Bacteroid_blr3840 or Bacteroid_blr4298 or Bacteroid_blr6145 or Bacteroid_blr7187) | -
Bacteroid_GLYt2 | Bacteroid_MNXM1 [extracellular space] + Bacteroid_MNXM29 [extracellular space] -> Bacteroid_gly [cytosol] + Bacteroid_h [cytosol] | several | - | - | -
Bacteroid_GUAt2 | Bacteroid_MNXM1 [extracellular space] + Bacteroid_MNXM259 [extracellular space] -> Bacteroid_gua [cytosol] + Bacteroid_h [cytosol] | several | - | Bacteroid_bll3347 | -
Bacteroid_LYSt6 | Bacteroid_MNXM1 [extracellular space] + Bacteroid_MNXM78 [extracellular space] -> Bacteroid_h [cytosol] + Bacteroid_lys__L [cytosol] | several | - | - | -
Bacteroid_MALt2 | 2 Bacteroid_MNXM1 [extracellular space] + Bacteroid_MNXM98 [extracellular space] -> 2 Bacteroid_h [cytosol] + Bacteroid_mal__L [cytosol] | several | - | Bacteroid_blr3730 and Bacteroid_blr3731 and (Bacteroid_bll1718 or Bacteroid_blr3723 or Bacteroid_blr3840 or Bacteroid_blr4298 or Bacteroid_blr6145 or Bacteroid_blr7187) | -
Bacteroid_PHEt6 | Bacteroid_MNXM1 [extracellular space] + Bacteroid_MNXM97 [extracellular space] -> Bacteroid_h [cytosol] + Bacteroid_phe__L [cytosol] | several | - | - | -
Bacteroid_PROt2 | Bacteroid_MNXM114 [extracellular space] + Bacteroid_MNXM1 [extracellular space] -> Bacteroid_h [cytosol] + Bacteroid_pro__L [cytosol] | several | - | Bacteroid_blr3538 or Bacteroid_blr3539 or Bacteroid_blr4832 | -
Bacteroid_SKMt2pp | Bacteroid_MNXM1 [extracellular space] + Bacteroid_MNXM602 [extracellular space] -> Bacteroid_h [cytosol] + Bacteroid_skm [cytosol] | several | - | Bacteroid_bll0889 | -
Bacteroid_SUCCt2_2 | 2 Bacteroid_MNXM1 [extracellular space] + Bacteroid_MNXM25 [extracellular space] -> 2 Bacteroid_h [cytosol] + Bacteroid_succ [cytosol] | several | - | Bacteroid_blr3730 and Bacteroid_blr3731 and (Bacteroid_bll1718 or Bacteroid_blr3723 or Bacteroid_blr3840 or Bacteroid_blr4298 or Bacteroid_blr6145 or Bacteroid_blr7187) | -
Bacteroid_TRPt2 | Bacteroid_MNXM1 [extracellular space] + Bacteroid_MNXM94 [extracellular space] -> Bacteroid_h [cytosol] + Bacteroid_trp__L [cytosol] | several | - | - | -
Bacteroid_URAt6 | Bacteroid_MNXM158 [extracellular space] + Bacteroid_MNXM1 [extracellular space] -> Bacteroid_h [cytosol] + Bacteroid_ura [cytosol] | several | - | Bacteroid_bll6141 or Bacteroid_blr2726 | -
Bacteroid_XANt2 | Bacteroid_MNXM174 [extracellular space] + Bacteroid_MNXM1 [extracellular space] -> Bacteroid_h [cytosol] + Bacteroid_xan [cytosol] | several | - | Bacteroid_bll6141 or Bacteroid_blr2726 | -
EXCT_rev_MNXM1[e] | Bacteroid_MNXM1 [extracellular space] + 0.25 Nodule_ATP [cytosol] -> 0.25 Nodule_ADP [cytosol] + 1.25 Nodule_MNXM1 [cytosol] + 0.25 Nodule_MNXM9 [cytosol] | several | - | - | -
Nodule_R_OAA_Pi_mc | Nodule_MNXM9 [cytosol] + Nodule_OXALACETIC_ACID [mitochondrion] <-> Nodule_MNXM9 [mitochondrion] + Nodule_OXALACETIC_ACID [cytosol] | several | - | - | -
Nodule_R_SUC_Pi_mc | Nodule_MNXM25 [mitochondrion] + Nodule_MNXM9 [cytosol] <-> Nodule_MNXM25 [cytosol] + Nodule_MNXM9 [mitochondrion] | several | - | - | -
Nodule_R_SUC_FUM_mc | Nodule_MNXM25 [mitochondrion] + Nodule_MNXM93 [cytosol] <-> Nodule_MNXM25 [cytosol] + Nodule_MNXM93 [mitochondrion] | several | - | - | -
Nodule_R_SUC_SO4_mc | Nodule_MNXM25 [mitochondrion] + Nodule_MNXM58 [cytosol] <-> Nodule_MNXM25 [cytosol] + Nodule_MNXM58 [mitochondrion] | several | - | - | -
Nodule_R_SUC_xc | Nodule_MNXM25 [compartment x] <-> Nodule_MNXM25 [cytosol] | several | - | - | -
EXCT_for_MNXM25[e] | 0.25 Nodule_ATP [cytosol] + Nodule_MNXM25 [cytosol] -> Bacteroid_MNXM25 [extracellular space] + 0.25 Nodule_ADP [cytosol] + 0.25 Nodule_MNXM1 [cytosol] + 0.25 Nodule_MNXM9 [cytosol] | several | - | - | -
Bacteroid_CITt3 | Bacteroid_MNXM25 [extracellular space] + Bacteroid_cit [cytosol] -> Bacteroid_MNXM131 [extracellular space] + Bacteroid_succ [cytosol] | several | - | Bacteroid_blr4500 | -
EXCT_rev_MNXM25[e] | Bacteroid_MNXM25 [extracellular space] + 0.25 Nodule_ATP [cytosol] -> 0.25 Nodule_ADP [cytosol] + 0.25 Nodule_MNXM1 [cytosol] + Nodule_MNXM25 [cytosol] + 0.25 Nodule_MNXM9 [cytosol] | several | - | - | -
Nodule_R_Pi_vc | Nodule_MNXM9 [vacuole] <-> Nodule_MNXM9 [cytosol] | several | - | - | -
Nodule_R_Pi_xc | Nodule_MNXM9 [compartment x] <-> Nodule_MNXM9 [cytosol] | several | - | - | -
Nodule_R_X5P_Pi_pc | Nodule_MNXM9 [cytosol] + Nodule_XYLULOSE-5-PHOSPHATE [compartment p] <-> Nodule_MNXM9 [compartment p] + Nodule_XYLULOSE-5-PHOSPHATE [cytosol] | several | - | - | -
EXCT_for_MNXM9[e] | 0.25 Nodule_ATP [cytosol] + 0.75 Nodule_MNXM9 [cytosol] -> Bacteroid_MNXM9 [extracellular space] + 0.25 Nodule_ADP [cytosol] + 0.25 Nodule_MNXM1 [cytosol] | several | - | - | -
Nodule_R_MAL_SO4_mc | Nodule_MNXM58 [cytosol] + Nodule_MNXM98 [mitochondrion] <-> Nodule_MNXM58 [mitochondrion] + Nodule_MNXM98 [cytosol] | several | - | - | -
Nodule_R_OAA_SO4_mc | Nodule_MNXM58 [cytosol] + Nodule_OXALACETIC_ACID [mitochondrion] <-> Nodule_MNXM58 [mitochondrion] + Nodule_OXALACETIC_ACID [cytosol] | several | - | - | -
Nodule_R_OAA_MAL_mc | Nodule_MNXM98 [cytosol] + Nodule_OXALACETIC_ACID [mitochondrion] <-> Nodule_MNXM98 [mitochondrion] + Nodule_OXALACETIC_ACID [cytosol] | several | - | - | -
Nodule_R_OAA_MAL_pc | Nodule_MNXM98 [cytosol] + Nodule_OXALACETIC_ACID [compartment p] <-> Nodule_MNXM98 [compartment p] + Nodule_OXALACETIC_ACID [cytosol] | several | - | - | -
Nodule_R_OAA_xc | Nodule_OXALACETIC_ACID [compartment x] <-> Nodule_OXALACETIC_ACID [cytosol] | several | - | - | -
Nodule_R_MAL_H+_rev_vc | Nodule_MNXM98 [cytosol] + 2 Nodule_Pumped-PROTON [vacuole] -> 2 Nodule_MNXM1 [cytosol] + Nodule_MNXM98 [vacuole] | several | - | - | -
Nodule_R_MAL_H+_vc | Nodule_MNXM98 [vacuole] + 2 Nodule_Pumped-PROTON [vacuole] -> 2 Nodule_MNXM1 [cytosol] + Nodule_MNXM98 [cytosol] | several | - | - | -
Nodule_R_MAL_xc | Nodule_MNXM98 [compartment x] <-> Nodule_MNXM98 [cytosol] | several | - | - | -
EXCT_for_MNXM98[e] | 0.25 Nodule_ATP [cytosol] + Nodule_MNXM98 [cytosol] -> Bacteroid_MNXM98 [extracellular space] + 0.25 Nodule_ADP [cytosol] + 0.25 Nodule_MNXM1 [cytosol] + 0.25 Nodule_MNXM9 [cytosol] | several | - | - | -
EXCT_rev_MNXM98[e] | Bacteroid_MNXM98 [extracellular space] + 0.25 Nodule_ATP [cytosol] -> 0.25 Nodule_ADP [cytosol] + 0.25 Nodule_MNXM1 [cytosol] + Nodule_MNXM98 [cytosol] + 0.25 Nodule_MNXM9 [cytosol] | several | - | - | -
EXCT_rev_MNXM15[e] | Bacteroid_MNXM15 [extracellular space] + Bacteroid_MNXM1 [extracellular space] -> Nodule_MNXM15 [cytosol] + Nodule_MNXM1 [cytosol] | several | - | - | -
Nodule_R_AMMONIA_vc | Nodule_MNXM15 [cytosol] <-> Nodule_MNXM15 [vacuole] | several | - | - | -
Nodule_R_NH3_mc | Nodule_MNXM15 [mitochondrion] <-> Nodule_MNXM15 [cytosol] | several | - | - | -
Nodule_R_NH3_pc | Nodule_MNXM15 [compartment p] <-> Nodule_MNXM15 [cytosol] | several | - | - | -
EXCT_for_MNXM15[e] | 0.25 Nodule_ATP [cytosol] + Nodule_MNXM15 [cytosol] -> Bacteroid_MNXM15 [extracellular space] + 0.25 Nodule_ADP [cytosol] + 0.25 Nodule_MNXM1 [cytosol] + 0.25 Nodule_MNXM9 [cytosol] | several | - | - | -
Bacteroid_NH3t | Bacteroid_MNXM15 [extracellular space] <-> Bacteroid_nh3 [cytosol] | several | - | - | -
EXCT_rev_MNXM37[e] | Bacteroid_MNXM37 [extracellular space] + 0.25 Nodule_ATP [cytosol] -> 0.25 Nodule_ADP [cytosol] + 0.25 Nodule_MNXM1 [cytosol] + Nodule_MNXM37 [cytosol] + 0.25 Nodule_MNXM9 [cytosol] | several | - | - | -
Nodule_R_L-ASPARTATE_GLU_mc | Nodule_MNXM42 [mitochondrion] + Nodule_MNXM89557 [cytosol] <-> Nodule_MNXM42 [cytosol] + Nodule_MNXM89557 [mitochondrion] | several | - | - | -
Nodule_R_L-ASPARTATE_pc | Nodule_MNXM42 [compartment p] <-> Nodule_MNXM42 [cytosol] | several | - | - | -
Nodule_R_L-ASPARTATE_xc | Nodule_MNXM42 [compartment x] <-> Nodule_MNXM42 [cytosol] | several | - | - | -
EXCT_for_MNXM42[e] | 0.25 Nodule_ATP [cytosol] + Nodule_MNXM42 [cytosol] -> Bacteroid_MNXM42 [extracellular space] + 0.25 Nodule_ADP [cytosol] + 0.25 Nodule_MNXM1 [cytosol] + 0.25 Nodule_MNXM9 [cytosol] | several | - | - | -
Bacteroid_ASPabc | Bacteroid_MNXM42 [extracellular space] + Bacteroid_atp [cytosol] + Bacteroid_h2o [cytosol] -> Bacteroid_adp [cytosol] + Bacteroid_asp__L [cytosol] + Bacteroid_h [cytosol] + Bacteroid_pi [cytosol] | several | - | (Bacteroid_bll0102 or Bacteroid_bll4384 or Bacteroid_bll7600 or Bacteroid_blr3096) and (Bacteroid_bll7598 or Bacteroid_blr3098) and (Bacteroid_bll7597 or Bacteroid_bll7599) and Bacteroid_blr3097 | -
EXCT_rev_MNXM42[e] | Bacteroid_MNXM42 [extracellular space] + 0.25 Nodule_ATP [cytosol] -> 0.25 Nodule_ADP [cytosol] + 0.25 Nodule_MNXM1 [cytosol] + Nodule_MNXM42 [cytosol] + 0.25 Nodule_MNXM9 [cytosol] | several | - | - | -
Nodule_R_PRO_GLU_mc | Nodule_MNXM114 [mitochondrion] + Nodule_MNXM89557 [cytosol] <-> Nodule_MNXM114 [cytosol] + Nodule_MNXM89557 [mitochondrion] | several | - | - | -
Nodule_R_PRO_mc | Nodule_MNXM114 [mitochondrion] <-> Nodule_MNXM114 [cytosol] | several | - | - | -
Nodule_R_PRO_pc | Nodule_MNXM114 [compartment p] <-> Nodule_MNXM114 [cytosol] | several | - | - | -
EXCT_for_MNXM114[e] | 0.25 Nodule_ATP [cytosol] + Nodule_MNXM114 [cytosol] -> Bacteroid_MNXM114 [extracellular space] + 0.25 Nodule_ADP [cytosol] + 0.25 Nodule_MNXM1 [cytosol] + 0.25 Nodule_MNXM9 [cytosol] | several | - | - | -
EXCT_rev_MNXM114[e] | Bacteroid_MNXM114 [extracellular space] + 0.25 Nodule_ATP [cytosol] -> 0.25 Nodule_ADP [cytosol] + Nodule_MNXM114 [cytosol] + 0.25 Nodule_MNXM1 [cytosol] + 0.25 Nodule_MNXM9 [cytosol] | several | - | - | -
Nodule_R_GLT_xc | Nodule_MNXM89557 [compartment x] <-> Nodule_MNXM89557 [cytosol] | several | - | - | -
EXCT_for_MNXM89557[e] | 0.25 Nodule_ATP [cytosol] + Nodule_MNXM89557 [cytosol] -> Bacteroid_MNXM89557 [extracellular space] + 0.25 Nodule_ADP [cytosol] + 0.25 Nodule_MNXM1 [cytosol] + 0.25 Nodule_MNXM9 [cytosol] | several | - | - | -
Bacteroid_GLUabc | Bacteroid_MNXM89557 [extracellular space] + Bacteroid_atp [cytosol] + Bacteroid_h2o [cytosol] -> Bacteroid_adp [cytosol] + Bacteroid_glu__L [cytosol] + Bacteroid_h [cytosol] + Bacteroid_pi [cytosol] | several | - | (Bacteroid_bll0102 or Bacteroid_bll4384 or Bacteroid_bll7600 or Bacteroid_blr3096) and (Bacteroid_bll7598 or Bacteroid_blr3098) and (Bacteroid_bll7597 or Bacteroid_bll7599) and Bacteroid_blr3097 | -
EXCT_rev_MNXM89557[e] | Bacteroid_MNXM89557 [extracellular space] + 0.25 Nodule_ATP [cytosol] -> 0.25 Nodule_ADP [cytosol] + 0.25 Nodule_MNXM1 [cytosol] + Nodule_MNXM89557 [cytosol] + 0.25 Nodule_MNXM9 [cytosol] | several | - | - | -
EXCT_for_MNXM126[e] | 0.25 Nodule_ATP [cytosol] + Nodule_MNXM126 [cytosol] -> Bacteroid_MNXM126 [extracellular space] + 0.25 Nodule_ADP [cytosol] + 0.25 Nodule_MNXM1 [cytosol] + 0.25 Nodule_MNXM9 [cytosol] | several | - | - | -
Bacteroid_3PGt | Bacteroid_MNXM126 [extracellular space] <-> Bacteroid_3pg [cytosol] | several | - | - | -
EXCT_rev_MNXM126[e] | Bacteroid_MNXM126 [extracellular space] + 0.25 Nodule_ATP [cytosol] -> 0.25 Nodule_ADP [cytosol] + Nodule_MNXM126 [cytosol] + 0.25 Nodule_MNXM1 [cytosol] + 0.25 Nodule_MNXM9 [cytosol] | several | - | - | -
Nodule_R_FRU_H+_rev_vc | Nodule_FRU [cytosol] + Nodule_Pumped-PROTON [vacuole] -> Nodule_FRU [vacuole] + Nodule_MNXM1 [cytosol] | several | - | - | -
Nodule_R_FRU_vc | Nodule_FRU [vacuole] -> Nodule_FRU [cytosol] | several | - | - | -
Nodule_R_FUM_H+_rev_vc | Nodule_MNXM93 [cytosol] + 2 Nodule_Pumped-PROTON [vacuole] -> 2 Nodule_MNXM1 [cytosol] + Nodule_MNXM93 [vacuole] | several | - | - | -
Nodule_R_FUM_H+_vc | Nodule_MNXM93 [vacuole] + 2 Nodule_Pumped-PROTON [vacuole] -> 2 Nodule_MNXM1 [cytosol] + Nodule_MNXM93 [cytosol] | several | - | - | -
Nodule_R_FUM_pc | Nodule_MNXM93 [compartment p] <-> Nodule_MNXM93 [cytosol] | several | - | - | -
EXCT_for_MNXM93[e] | 0.25 Nodule_ATP [cytosol] + Nodule_MNXM93 [cytosol] -> Bacteroid_MNXM93 [extracellular space] + 0.25 Nodule_ADP [cytosol] + 0.25 Nodule_MNXM1 [cytosol] + 0.25 Nodule_MNXM9 [cytosol] | several | - | - | -
EXCT_rev_MNXM93[e] | Bacteroid_MNXM93 [extracellular space] + 0.25 Nodule_ATP [cytosol] -> 0.25 Nodule_ADP [cytosol] + 0.25 Nodule_MNXM1 [cytosol] + Nodule_MNXM93 [cytosol] + 0.25 Nodule_MNXM9 [cytosol] | several | - | - | -
Nodule_R_GLC_H+_rev_vc | Nodule_GLC [cytosol] + Nodule_Pumped-PROTON [vacuole] -> Nodule_GLC [vacuole] + Nodule_MNXM1 [cytosol] | several | - | - | -
Nodule_R_GLC_vc | Nodule_GLC [vacuole] -> Nodule_GLC [cytosol] | several | - | - | -
Nodule_R_NITRATE_H+_rev_vc | 2 Nodule_MNXM207 [cytosol] + Nodule_Pumped-PROTON [vacuole] -> Nodule_MNXM1 [cytosol] + 2 Nodule_MNXM207 [vacuole] | several | - | - | -
Nodule_R_NITRATE_vc | Nodule_MNXM207 [vacuole] -> Nodule_MNXM207 [cytosol] | several | - | - | -
EXCT_for_MNXM207[e] | 0.25 Nodule_ATP [cytosol] + Nodule_MNXM207 [cytosol] -> Bacteroid_MNXM207 [extracellular space] + 0.25 Nodule_ADP [cytosol] + 0.25 Nodule_MNXM1 [cytosol] + 0.25 Nodule_MNXM9 [cytosol] | several | - | - | -
EXCT_rev_MNXM207[e] | Bacteroid_MNXM207 [extracellular space] + 0.25 Nodule_ATP [cytosol] -> 0.25 Nodule_ADP [cytosol] + 0.25 Nodule_MNXM1 [cytosol] + Nodule_MNXM207 [cytosol] + 0.25 Nodule_MNXM9 [cytosol] | several | - | - | -
Nodule_R_SUCROSE_H+_vc | Nodule_MNXM167 [vacuole] + Nodule_Pumped-PROTON [vacuole] -> Nodule_MNXM167 [cytosol] + Nodule_MNXM1 [cytosol] | several | - | - | -
Nodule_R_SUCROSE_rev_vc | Nodule_MNXM167 [cytosol] -> Nodule_MNXM167 [vacuole] | several | - | - | -
EXCT_for_MNXM167[e] | 0.25 Nodule_ATP [cytosol] + Nodule_MNXM167 [cytosol] -> Bacteroid_MNXM167 [extracellular space] + 0.25 Nodule_ADP [cytosol] + 0.25 Nodule_MNXM1 [cytosol] + 0.25 Nodule_MNXM9 [cytosol] | several | - | - | -
EXCT_rev_MNXM167[e] | Bacteroid_MNXM167 [extracellular space] + 0.25 Nodule_ATP [cytosol] -> 0.25 Nodule_ADP [cytosol] + Nodule_MNXM167 [cytosol] + 0.25 Nodule_MNXM1 [cytosol] + 0.25 Nodule_MNXM9 [cytosol] | several | - | - | -
Nodule_R_DODECANOATE_xc | Nodule_ATP [cytosol] + Nodule_DODECANOATE [cytosol] + Nodule_MNXM2 [cytosol] -> Nodule_ADP [cytosol] + Nodule_DODECANOATE [compartment x] + Nodule_MNXM1 [cytosol] + Nodule_MNXM9 [cytosol] | several | - | - | -
Nodule_R_LINOLEIC_ACID_xc | Nodule_ATP [cytosol] + Nodule_LINOLEIC_ACID [cytosol] + Nodule_MNXM2 [cytosol] -> Nodule_ADP [cytosol] + Nodule_LINOLEIC_ACID [compartment x] + Nodule_MNXM1 [cytosol] + Nodule_MNXM9 [cytosol] | several | - | - | -

Subsystem: Transport